Lactobacillus lindneri DSM 20690 = JCM 11027 strain DSM 20690 (Tjmoutinho/Lactobacillus): Valine, leucine and isoleucine degradation
Organism: Fructilactobacillus lindneri DSM 20690 = JCM 11027
5 reactions and 3 genes.
The model file names no subsystems; reactions are grouped by the subsystem or pathway that their identifiers have in BiGG, VMH, KEGG or MetaCyc, so a group may be only a fragment of its pathway.

- NAD + 2-methyl-3-hydroxy-butyryl-CoA <=> NADH + H+ + 2-Methylacetoacetyl-CoA in the cytosol. (2S,3S)-3-hydroxy-2-methylbutanoyl-CoA:NAD+ oxidoreductase (EC 1.1.1.178, 1.1.1.35), encoded by 1122148_._7_._peg_._1063 or 1122148_._7_._peg_._1063.
- Acetyl-CoA + Propionyl-CoA <=> CoA + 2-Methylacetoacetyl-CoA in the cytosol. acetyl-CoA:propanoyl-CoA 2-C-acetyltransferase (EC 2.3.1.16, 2.3.1.9), encoded by 1122148_._7_._peg_._543.
- L-Leucine <=> L-beta-Leucine in the cytosol. (2S)-alpha-Leucine 2,3-aminomutase (EC 5.4.3.7), encoded by 1122148_._7_._peg_._307.
- 2-Oxoglutarate + L-Isoleucine => L-Glutamate + 3MOP in the cytosol. L-Isoleucine:2-oxoglutarate aminotransferase (EC 2.6.1.42), no gene assigned.
- 2-Oxoglutarate + L-Leucine => L-Glutamate + 4MOP in the cytosol. L-Leucine:2-oxoglutarate aminotransferase (EC 2.6.1.42, 2.6.1.6, 2.6.1.67), no gene assigned.